A KEGG organism pathway
Organism: Staphylococcus parequorum (Prokaryotes > Bacteria > Bacilli > Staphylococcus)
Derived from the reference map by orthology, which does not show that the pathway is active here.
Only part of this genome's gene assignments is listed here.

Reactions:
dTMP => dTDP. ATP + dTMP <=> ADP + dTDP (R02094, EC 2.7.4.9). Catalysed by dTMP kinase: tmk (AAA453_14540).
Inosine <=> Hypoxanthine. Inosine + Orthophosphate <=> Hypoxanthine + alpha-D-Ribose 1-phosphate (R01863, EC 2.4.2.1). Catalysed by purine-nucleoside phosphorylase: deoD (AAA453_05850).
N6-(1,2-Dicarboxyethyl)-AMP => AMP. N6-(1,2-Dicarboxyethyl)-AMP <=> Fumarate + AMP (R01083, EC 4.3.2.2). Catalysed by adenylosuccinate lyase: purB (AAA453_06550).
Xanthosine 5'-phosphate => GMP. ATP + Xanthosine 5'-phosphate + Ammonia <=> AMP + Diphosphate + GMP (R01230, EC 6.3.5.2). Catalysed by GMP synthase (glutamine-hydrolysing): guaA (AAA453_00280).
Xanthosine 5'-phosphate => GMP. ATP + Xanthosine 5'-phosphate + L-Glutamine + H2O <=> AMP + Diphosphate + GMP + L-Glutamate (R01231, EC 6.3.5.2). Catalysed by GMP synthase (glutamine-hydrolysing): guaA.
UMP <=> UDP. ATP + UMP <=> ADP + UDP (R00158, EC 2.7.4.22). Catalysed by uridylate kinase: pyrH (AAA453_10230).
Guanosine <=> Guanine. Guanosine + Orthophosphate <=> Guanine + alpha-D-Ribose 1-phosphate (R02147, EC 2.4.2.1). Catalysed by purine-nucleoside phosphorylase: deoD.
Hypoxanthine => IMP. IMP + Diphosphate <=> Hypoxanthine + 5-Phospho-alpha-D-ribose 1-diphosphate (R01132, EC 2.4.2.8). Catalysed by hypoxanthine phosphoribosyltransferase: hpt (AAA453_14400).
GMP => IMP. IMP + Ammonia + NADP+ <=> GMP + NADPH + H+ (R01134, EC 1.7.1.7). Catalysed by GMP reductase: guaC (AAA453_09840).
Deoxyguanosine <=> Guanine. Deoxyguanosine + Orthophosphate <=> Guanine + 2-Deoxy-D-ribose 1-phosphate (R01969, EC 2.4.2.1). Catalysed by purine-nucleoside phosphorylase: deoD.
Guanine => GMP. GMP + Diphosphate <=> Guanine + 5-Phospho-alpha-D-ribose 1-diphosphate (R01229, EC 2.4.2.22, 2.4.2.8). Catalysed by hypoxanthine phosphoribosyltransferase: hpt; xanthine phosphoribosyltransferase: xpt (AAA453_00295).
Uracil => UMP. UMP + Diphosphate <=> Uracil + 5-Phospho-alpha-D-ribose 1-diphosphate (R00966, EC 2.4.2.9). Catalysed by uracil phosphoribosyltransferase: upp (AAA453_05990).
Uridine => UMP. ATP + Uridine <=> ADP + UMP (R00964, EC 2.7.1.48). Catalysed by uridine kinase: udk (AAA453_08080).
Uridine => UMP. GTP + Uridine <=> GDP + UMP (R00968, EC 2.7.1.48). Catalysed by uridine kinase: udk.
Cytidine => CMP. ATP + Cytidine <=> ADP + CMP (R00513, EC 2.7.1.48). Catalysed by uridine kinase: udk.
Cytidine => CMP. GTP + Cytidine <=> GDP + CMP (R00517, EC 2.7.1.48). Catalysed by uridine kinase: udk.
Cytidine => Uridine. Cytidine + H2O <=> Uridine + Ammonia (R01878, EC 3.5.4.5). Catalysed by cytidine deaminase: cdd (AAA453_08270).
dUMP => dUDP. ATP + dUMP <=> ADP + dUDP (R02098, EC 2.7.4.9). Catalysed by dTMP kinase: tmk.
Deoxycytidine => dCMP. ATP + Deoxycytidine <=> ADP + dCMP (R01666, EC 2.7.1.74). Catalysed by deoxyadenosine/deoxycytidine kinase: AAA453_13735.
Deoxycytidine => Deoxyuridine. Deoxycytidine + H2O <=> Deoxyuridine + Ammonia (R02485, EC 3.5.4.5). Catalysed by cytidine deaminase: cdd.
Adenosine <=> Adenine. Adenosine + Orthophosphate <=> Adenine + alpha-D-Ribose 1-phosphate (R01561, EC 2.4.2.1). Catalysed by purine-nucleoside phosphorylase: deoD.
Xanthine => Xanthosine 5'-phosphate. Xanthosine 5'-phosphate + Diphosphate <=> Xanthine + 5-Phospho-alpha-D-ribose 1-diphosphate (R02142, EC 2.4.2.22, 2.4.2.8). Catalysed by hypoxanthine phosphoribosyltransferase: hpt; xanthine phosphoribosyltransferase: xpt.
Xanthosine <=> Xanthine. Xanthosine + Orthophosphate <=> Xanthine + alpha-D-Ribose 1-phosphate (R02297, EC 2.4.2.1). Catalysed by purine-nucleoside phosphorylase: deoD.
Deoxyinosine <=> Hypoxanthine. Deoxyinosine + Orthophosphate <=> Hypoxanthine + 2-Deoxy-D-ribose 1-phosphate (R02748, EC 2.4.2.1). Catalysed by purine-nucleoside phosphorylase: deoD.
Deoxyadenosine => dAMP. ATP + Deoxyadenosine <=> ADP + dAMP (R02089, EC 2.7.1.76). Catalysed by deoxyadenosine/deoxycytidine kinase: AAA453_13735.
Deoxyadenosine <=> Adenine. Deoxyadenosine + Orthophosphate <=> Adenine + 2-Deoxy-D-ribose 1-phosphate (R02557, EC 2.4.2.1). Catalysed by purine-nucleoside phosphorylase: deoD.

The pathway described above: Nucleotide metabolism - Staphylococcus parequorum
KEGG pathway spak01232
Class: Pathway map

Modules complete in this genome:
Adenine ribonucleotide biosynthesis, IMP => ADP,ATP (M00049)
